One subsystem of faecalibacterium_taiwanense (brovolia/bacmodel), a genome-scale metabolic model of Faecalibacterium taiwanense: 3 reactions and 2 genes.

- 3-Hydroxypropanoyl-CoA <-> H2O + Acrylyl-CoA in the cytosol. 3-Hydroxypropionyl-CoA hydro-lyase (EC 4.2.1.116), no gene assigned.
- Acetyl-CoA + carboxybiotin -> Malonyl-CoA + BIOT in the cytosol. Acetyl-CoA carbon-dioxide ligase (EC 2.1.3.15), encoded by scaffold2_size492260_164 and scaffold2_size492260_165.
- Acetyl-CoA + Carboxybiotin-carboxyl-carrier protein -> Malonyl-CoA + Holo-[carboxylase] in the cytosol. Acetyl-CoA:carbon-dioxide ligase (ADP-forming) (EC 2.1.3.15), encoded by scaffold2_size492260_164 and scaffold2_size492260_165.

Subsystem: 3-hydroxypropanoate cycle